EMBL GEMs Enterococcus saccharolyticus subsp saccharolyticus ATCC 43076: Pyrimidine metabolism
Organism: Enterococcus saccharolyticus subsp saccharolyticus ATCC 43076
4 reactions and 3 genes.
The model file names no subsystems; reactions are grouped by the subsystem or pathway that their identifiers have in BiGG, VMH, KEGG or MetaCyc, so a group may be only a fragment of its pathway.

1. DCMP deaminase, EC 3.5.4.12
   DCMP + H+ + H2O <-> DUMP + Ammonium  (cytosol)
   Genes: WP_016175196.1

2. Pyrimidine-nucleoside phosphorylase (cytosine), EC 2.4.2.2
   Cytosine + Alpha-D-Ribose 1-phosphate -> Cytidine + Phosphate  (cytosol)
   Genes: WP_016176325.1

3. ITP:cytidine 5'-phosphotransferase, EC 2.7.1.48
   Cytidine + ITP -> CMP + H+ + IDP  (cytosol)
   Genes: WP_016174011.1

4. Uridine kinase (ITP:Uridine), EC 2.7.1.48
   ITP + Uridine -> H+ + IDP + UMP  (cytosol)
   Genes: WP_016174011.1